A KEGG organism pathway
Organism: Aeromonas hydrophila subsp. hydrophila AL09-71 (Prokaryotes > Bacteria > other Gammaproteobacteria > Aeromonas)
Genes are placed on KEGG's reference pathway by orthology. The organism may not use every step.

Reaction sequence 1
1. Pyruvate + Thiamin diphosphate => 2-(alpha-Hydroxyethyl)thiamine diphosphate. Pyruvate + Thiamin diphosphate <=> 2-(alpha-Hydroxyethyl)thiamine diphosphate + CO2 (R00014, EC 1.2.4.1). Catalysed by pyruvate dehydrogenase E1 component: aceE (V428_21345).
2. 2-(alpha-Hydroxyethyl)thiamine diphosphate + Enzyme N6-(lipoyl)lysine <=> [Dihydrolipoyllysine-residue acetyltransferase] S-acetyldihydrolipoyllysine + Thiamin diphosphate (R03270, EC 1.2.4.1). Catalysed by pyruvate dehydrogenase E1 component: aceE.
3. [Dihydrolipoyllysine-residue acetyltransferase] S-acetyldihydrolipoyllysine => Acetyl-CoA + Enzyme N6-(dihydrolipoyl)lysine. Acetyl-CoA + Enzyme N6-(dihydrolipoyl)lysine <=> CoA + [Dihydrolipoyllysine-residue acetyltransferase] S-acetyldihydrolipoyllysine (R02569, EC 2.3.1.12). Catalysed by pyruvate dehydrogenase E2 component (dihydrolipoyllysine-residue acetyltransferase): aceF (V428_21340).
Alternative to steps 1-3: Pyruvate => Acetyl-CoA. Pyruvate + CoA + NAD+ <=> Acetyl-CoA + CO2 + NADH + H+ (R00209, EC 1.2.1.104). Catalysed by pyruvate dehydrogenase E1 component: aceE; dihydrolipoyl dehydrogenase: V428_21335; pyruvate dehydrogenase E2 component (dihydrolipoyllysine-residue acetyltransferase): aceF. Alternatively: 2 Reduced ferredoxin + Acetyl-CoA + CO2 + 2 H+ <=> 2 Oxidized ferredoxin + Pyruvate + CoA (R01196, EC 1.2.7.1). Catalysed by pyruvate-ferredoxin/flavodoxin oxidoreductase: V428_08545, V428_17675. Alternatively: Pyruvate + CoA + Oxidized flavodoxin <=> Acetyl-CoA + CO2 + Reduced flavodoxin (R10866, EC 1.2.8.1). Catalysed by pyruvate-ferredoxin/flavodoxin oxidoreductase: V428_08545, V428_17675.
4. Enzyme N6-(dihydrolipoyl)lysine <=> Enzyme N6-(lipoyl)lysine. Enzyme N6-(dihydrolipoyl)lysine + NAD+ <=> Enzyme N6-(lipoyl)lysine + NADH + H+ (R07618, EC 1.8.1.4). Catalysed by dihydrolipoyl dehydrogenase: V428_21335.

Reaction sequence 2
1. Octanoyl-[acp] => [Lipoyl-carrier protein E2]-N6-octanoyl-L-lysine. Octanoyl-[acp] + Lipoyl-carrier protein E2 <=> [Lipoyl-carrier protein E2]-N6-octanoyl-L-lysine + Acyl-carrier protein (R12427, EC 2.3.1.181). Catalysed by lipoyl(octanoyl) transferase: V428_18105.
2. [Lipoyl-carrier protein E2]-N6-octanoyl-L-lysine => Enzyme N6-(dihydrolipoyl)lysine. [Lipoyl-carrier protein E2]-N6-octanoyl-L-lysine + [Fe-S] cluster scaffold protein carrying a [4Fe-4S]2+ cluster + 2 S-Adenosyl-L-methionine + 2 Reduced [2Fe-2S] ferredoxin + 8 H+ <=> Enzyme N6-(dihydrolipoyl)lysine + [Fe-S] cluster scaffold protein + 2 Hydrogen sulfide + 4 Fe2+ + 2 L-Methionine + 2 5'-Deoxyadenosine + 2 Oxidized [2Fe-2S] ferredoxin (R12423, EC 2.8.1.8). Catalysed by lipoyl synthase: V428_18115.
3. From the substrate of step 1: Octanoyl-[acp] => [Glycine cleavage system H]-N6-octanoyl-L-lysine. Octanoyl-[acp] + Glycine cleavage system H <=> [Glycine cleavage system H]-N6-octanoyl-L-lysine + Acyl-carrier protein (R12428, EC 2.3.1.181). Catalysed by lipoyl(octanoyl) transferase: V428_18105.
4. [Glycine cleavage system H]-N6-octanoyl-L-lysine => Dihydrolipoylprotein. [Glycine cleavage system H]-N6-octanoyl-L-lysine + [Fe-S] cluster scaffold protein carrying a [4Fe-4S]2+ cluster + 2 S-Adenosyl-L-methionine + 2 Reduced [2Fe-2S] ferredoxin + 8 H+ <=> Dihydrolipoylprotein + [Fe-S] cluster scaffold protein + 2 Hydrogen sulfide + 4 Fe2+ + 2 L-Methionine + 2 5'-Deoxyadenosine + 2 Oxidized [2Fe-2S] ferredoxin (R12424, EC 2.8.1.8). Catalysed by lipoyl synthase: V428_18115.

Reaction sequence 3
1. Glycine + Lipoylprotein <=> [Protein]-S8-aminomethyldihydrolipoyllysine + CO2 (R03425, EC 1.4.4.2). Catalysed by glycine cleavage system P protein (glycine dehydrogenase): V428_09785.
2. [Protein]-S8-aminomethyldihydrolipoyllysine + Tetrahydrofolate <=> Dihydrolipoylprotein + 5,10-Methylenetetrahydrofolate + Ammonia (R04125, EC 2.1.2.10). Catalysed by glycine cleavage system T protein (aminomethyltransferase): gcvT (V428_09775).
3. Dihydrolipoylprotein <=> Lipoylprotein. Dihydrolipoylprotein + NAD+ <=> Lipoylprotein + NADH + H+ (R03815, EC 1.8.1.4). Catalysed by dihydrolipoyl dehydrogenase: V428_21335.
4. From the substrate of step 2: Glycine + Tetrahydrofolate => Ammonia + 5,10-Methylenetetrahydrofolate. Glycine + Tetrahydrofolate + NAD+ <=> 5,10-Methylenetetrahydrofolate + Ammonia + CO2 + NADH + H+ (R01221, EC 1.4.1.27). Catalysed by glycine cleavage system P protein (glycine dehydrogenase): V428_09785; dihydrolipoyl dehydrogenase: V428_21335; glycine cleavage system T protein (aminomethyltransferase): gcvT; glycine cleavage system H protein: V428_09780.

Further reactions
Links Enzyme N6-(dihydrolipoyl)lysine + 2-Methylpropanoyl-CoA and [Dihydrolipoyllysine-residue (2-methylpropanoyl)transferase] S-(2-methylpropanoyl)dihydrolipoyllysine. 2-Methylpropanoyl-CoA + Enzyme N6-(dihydrolipoyl)lysine <=> CoA + [Dihydrolipoyllysine-residue (2-methylpropanoyl)transferase] S-(2-methylpropanoyl)dihydrolipoyllysine (R02662, EC 2.3.1.168). Catalysed by 2-oxoisovalerate dehydrogenase E2 component (dihydrolipoyl transacylase): V428_15945.
Links Enzyme N6-(dihydrolipoyl)lysine + (S)-2-Methylbutanoyl-CoA and [Dihydrolipoyllysine-residue (2-methylpropanoyl)transferase] S-(2-methylbutanoyl)dihydrolipoyllysine. (S)-2-Methylbutanoyl-CoA + Enzyme N6-(dihydrolipoyl)lysine <=> CoA + [Dihydrolipoyllysine-residue (2-methylpropanoyl)transferase] S-(2-methylbutanoyl)dihydrolipoyllysine (R03174, EC 2.3.1.168). Catalysed by 2-oxoisovalerate dehydrogenase E2 component (dihydrolipoyl transacylase): V428_15945.
Links Enzyme N6-(dihydrolipoyl)lysine + 3-Methylbutanoyl-CoA and [Dihydrolipoyllysine-residue (2-methylpropanoyl)transferase] S-(3-methylbutanoyl)dihydrolipoyllysine. 3-Methylbutanoyl-CoA + Enzyme N6-(dihydrolipoyl)lysine <=> CoA + [Dihydrolipoyllysine-residue (2-methylpropanoyl)transferase] S-(3-methylbutanoyl)dihydrolipoyllysine (R04097, EC 2.3.1.168). Catalysed by 2-oxoisovalerate dehydrogenase E2 component (dihydrolipoyl transacylase): V428_15945.
2-Oxoglutarate + Thiamin diphosphate => 3-Carboxy-1-hydroxypropyl-ThPP. 2-Oxoglutarate + Thiamin diphosphate <=> 3-Carboxy-1-hydroxypropyl-ThPP + CO2 (R00621, EC 1.2.4.2). Catalysed by 2-oxoglutarate dehydrogenase E1 component: V428_10710.
3-Carboxy-1-hydroxypropyl-ThPP + Enzyme N6-(lipoyl)lysine <=> [Dihydrolipoyllysine-residue succinyltransferase] S-succinyldihydrolipoyllysine + Thiamin diphosphate (R03316, EC 1.2.4.2). Catalysed by 2-oxoglutarate dehydrogenase E1 component: V428_10710.
Links Thiamin diphosphate + 3-Methyl-2-oxobutanoic acid and 2-Methyl-1-hydroxypropyl-ThPP. 3-Methyl-2-oxobutanoic acid + Thiamin diphosphate <=> 2-Methyl-1-hydroxypropyl-ThPP + CO2 (R07599, EC 1.2.4.4). Catalysed by 2-oxoisovalerate dehydrogenase E1 component subunit alpha: V428_15955; 2-oxoisovalerate dehydrogenase E1 component subunit beta: V428_15950.
Links 2-Methyl-1-hydroxypropyl-ThPP + Enzyme N6-(lipoyl)lysine and Thiamin diphosphate + [Dihydrolipoyllysine-residue (2-methylpropanoyl)transferase] S-(2-methylpropanoyl)dihydrolipoyllysine. 2-Methyl-1-hydroxypropyl-ThPP + Enzyme N6-(lipoyl)lysine <=> [Dihydrolipoyllysine-residue (2-methylpropanoyl)transferase] S-(2-methylpropanoyl)dihydrolipoyllysine + Thiamin diphosphate (R07600, EC 1.2.4.4). Catalysed by 2-oxoisovalerate dehydrogenase E1 component subunit alpha: V428_15955; 2-oxoisovalerate dehydrogenase E1 component subunit beta: V428_15950.
Links Thiamin diphosphate + 4-Methyl-2-oxopentanoate and 3-Methyl-1-hydroxybutyl-ThPP. 4-Methyl-2-oxopentanoate + Thiamin diphosphate <=> 3-Methyl-1-hydroxybutyl-ThPP + CO2 (R07601, EC 1.2.4.4). Catalysed by 2-oxoisovalerate dehydrogenase E1 component subunit alpha: V428_15955; 2-oxoisovalerate dehydrogenase E1 component subunit beta: V428_15950.
Links 3-Methyl-1-hydroxybutyl-ThPP + Enzyme N6-(lipoyl)lysine and Thiamin diphosphate + [Dihydrolipoyllysine-residue (2-methylpropanoyl)transferase] S-(3-methylbutanoyl)dihydrolipoyllysine. 3-Methyl-1-hydroxybutyl-ThPP + Enzyme N6-(lipoyl)lysine <=> [Dihydrolipoyllysine-residue (2-methylpropanoyl)transferase] S-(3-methylbutanoyl)dihydrolipoyllysine + Thiamin diphosphate (R07602, EC 1.2.4.4). Catalysed by 2-oxoisovalerate dehydrogenase E1 component subunit alpha: V428_15955; 2-oxoisovalerate dehydrogenase E1 component subunit beta: V428_15950.
Links Thiamin diphosphate + (S)-3-Methyl-2-oxopentanoic acid and 2-Methyl-1-hydroxybutyl-ThPP. (S)-3-Methyl-2-oxopentanoic acid + Thiamin diphosphate <=> 2-Methyl-1-hydroxybutyl-ThPP + CO2 (R07603, EC 1.2.4.4). Catalysed by 2-oxoisovalerate dehydrogenase E1 component subunit alpha: V428_15955; 2-oxoisovalerate dehydrogenase E1 component subunit beta: V428_15950.
Links 2-Methyl-1-hydroxybutyl-ThPP + Enzyme N6-(lipoyl)lysine and Thiamin diphosphate + [Dihydrolipoyllysine-residue (2-methylpropanoyl)transferase] S-(2-methylbutanoyl)dihydrolipoyllysine. 2-Methyl-1-hydroxybutyl-ThPP + Enzyme N6-(lipoyl)lysine <=> [Dihydrolipoyllysine-residue (2-methylpropanoyl)transferase] S-(2-methylbutanoyl)dihydrolipoyllysine + Thiamin diphosphate (R07604, EC 1.2.4.4). Catalysed by 2-oxoisovalerate dehydrogenase E1 component subunit alpha: V428_15955; 2-oxoisovalerate dehydrogenase E1 component subunit beta: V428_15950.
[Dihydrolipoyllysine-residue succinyltransferase] S-glutaryldihydrolipoyllysine => Enzyme N6-(dihydrolipoyl)lysine + Glutaryl-CoA. Glutaryl-CoA + Enzyme N6-(dihydrolipoyl)lysine <=> CoA + [Dihydrolipoyllysine-residue succinyltransferase] S-glutaryldihydrolipoyllysine (R02571, EC 2.3.1.61). Catalysed by 2-oxoglutarate dehydrogenase E2 component (dihydrolipoamide succinyltransferase): V428_10715.
[Dihydrolipoyllysine-residue succinyltransferase] S-succinyldihydrolipoyllysine => Succinyl-CoA + Enzyme N6-(dihydrolipoyl)lysine. Succinyl-CoA + Enzyme N6-(dihydrolipoyl)lysine <=> CoA + [Dihydrolipoyllysine-residue succinyltransferase] S-succinyldihydrolipoyllysine (R02570, EC 2.3.1.61). Catalysed by 2-oxoglutarate dehydrogenase E2 component (dihydrolipoamide succinyltransferase): V428_10715.
(R)-Lipoate => Lipoyl-AMP. ATP + (R)-Lipoate <=> Diphosphate + Lipoyl-AMP (R07770, EC 6.3.1.20). Catalysed by lipoate---protein ligase: lplA (V428_16555).
Octanoic acid => [Lipoyl-carrier protein E2]-N6-octanoyl-L-lysine. ATP + Octanoic acid + Lipoyl-carrier protein E2 <=> [Lipoyl-carrier protein E2]-N6-octanoyl-L-lysine + AMP + Diphosphate (R12429, EC 6.3.1.20). Catalysed by lipoate---protein ligase: lplA.
(R)-Lipoate => Lipoylprotein. ATP + (R)-Lipoate + Glycine cleavage system H <=> Lipoylprotein + AMP + Diphosphate (R12433, EC 6.3.1.20). Catalysed by lipoate---protein ligase: lplA.
Dihydrolipoate => Dihydrolipoyl-AMP. ATP + Dihydrolipoate <=> Dihydrolipoyl-AMP + Diphosphate (R12434). Catalysed by lipoate---protein ligase: lplA.
(R)-Lipoate => Enzyme N6-(lipoyl)lysine. ATP + (R)-Lipoate + Lipoyl-carrier protein E2 <=> Enzyme N6-(lipoyl)lysine + AMP + Diphosphate (R12449, EC 6.3.1.20). Catalysed by lipoate---protein ligase: lplA.

The pathway described above: Lipoic acid metabolism - Aeromonas hydrophila subsp. hydrophila AL09-71
KEGG pathway ahr00785
Class: Metabolism > Metabolism of cofactors and vitamins

Modules complete in this genome
Glycine cleavage system (M00621)
Pyruvate oxidation, pyruvate => acetyl-CoA (M00307)
Lipoic acid biosynthesis, plants and bacteria, octanoyl-ACP => dihydrolipoyl-E2/H (M00881)
